A KEGG organism pathway
Organism: Treponema pallidum subsp. pallidum Chicago (Prokaryotes > Bacteria > Spirochaetota > Treponema)
Projected from a reference pathway through KEGG orthologs, so not all of it need apply to this organism.

## Reaction sequence 1
Step 1: Acetyl-CoA <=> Acetyl phosphate. Acetyl-CoA + Orthophosphate <=> CoA + Acetyl phosphate (R00230, EC 2.3.1.8). Catalysed by phosphate acetyltransferase: pta (TPChic_0094).
Step 2: Acetyl phosphate <=> Acetate. ATP + Acetate <=> ADP + Acetyl phosphate (R00315, EC 2.7.2.1). Catalysed by acetate kinase: ackA (TPChic_0476).

## Reaction sequence 2 (genes listed for only part of it)
Step 1: beta-D-Glucose 6-phosphate <=> D-Glucono-1,5-lactone 6-phosphate. beta-D-Glucose 6-phosphate + NADP+ <=> D-Glucono-1,5-lactone 6-phosphate + NADPH + H+ (R02736, EC 1.1.1.363, 1.1.1.49). Catalysed by glucose-6-phosphate 1-dehydrogenase: zwf (TPChic_0478). Alternatively: beta-D-Glucose 6-phosphate + NAD+ <=> D-Glucono-1,5-lactone 6-phosphate + NADH + H+ (R10907, EC 1.1.1.363). Catalysed by glucose-6-phosphate 1-dehydrogenase: zwf.
Step 2: D-Glucono-1,5-lactone 6-phosphate <=> 6-Phospho-D-gluconate. Reaction R02035. No gene is listed for this step.
Step 3: 6-Phospho-D-gluconate <=> D-Ribulose 5-phosphate. 6-Phospho-D-gluconate + NADP+ <=> D-Ribulose 5-phosphate + CO2 + NADPH + H+ (R01528, EC 1.1.1.44). Catalysed by 6-phosphogluconate dehydrogenase: gnd (TPChic_0331). Alternatively: 6-Phospho-D-gluconate + NAD+ <=> D-Ribulose 5-phosphate + CO2 + NADH + H+ (R10221, EC 1.1.1.343). Catalysed by 6-phosphogluconate dehydrogenase: gnd.
Step 4: D-Ribulose 5-phosphate <=> D-Xylulose 5-phosphate (R01529, EC 5.1.3.1). Catalysed by ribulose-phosphate 3-epimerase: rpe (TPChic_0945).
Step 5: From the product of step 3: D-Ribulose 5-phosphate <=> D-Ribose 5-phosphate. D-Ribose 5-phosphate <=> D-Ribulose 5-phosphate (R01056, EC 5.3.1.6). Catalysed by ribose 5-phosphate isomerase A: rpiA (TPChic_0616).
Step 6: D-Ribose 5-phosphate + D-Xylulose 5-phosphate <=> Sedoheptulose 7-phosphate + D-Glyceraldehyde 3-phosphate. Sedoheptulose 7-phosphate + D-Glyceraldehyde 3-phosphate <=> D-Ribose 5-phosphate + D-Xylulose 5-phosphate (R01641, EC 2.2.1.1). Catalysed by transketolase: tkt (TPChic_0560).
Step 7: Sedoheptulose 7-phosphate + D-Glyceraldehyde 3-phosphate <=> D-Erythrose 4-phosphate + D-Fructose 6-phosphate. Reaction R08575. No gene is listed for this step.
Step 8: D-Erythrose 4-phosphate + D-Xylulose 5-phosphate <=> D-Fructose 6-phosphate + D-Glyceraldehyde 3-phosphate. D-Fructose 6-phosphate + D-Glyceraldehyde 3-phosphate <=> D-Erythrose 4-phosphate + D-Xylulose 5-phosphate (R01067, EC 2.2.1.1). Catalysed by transketolase: tkt.
Step 9: D-Fructose 6-phosphate <=> alpha-D-Glucose 6-phosphate. alpha-D-Glucose 6-phosphate <=> D-Fructose 6-phosphate (R13199, EC 5.3.1.9). Catalysed by glucose-6-phosphate isomerase: pgi (TPChic_0475).
Step 10: alpha-D-Glucose 6-phosphate <=> beta-D-Glucose 6-phosphate (R02739, EC 5.3.1.9). Catalysed by glucose-6-phosphate isomerase: pgi.

## Reaction sequence 3 (genes listed for only part of it)
Step 1: CO2 + D-Ribulose 1,5-bisphosphate <=> 3-Phospho-D-glycerate. Reaction R00024. No gene is listed for this step.
Step 2: 3-Phospho-D-glycerate <=> 3-Phospho-D-glyceroyl phosphate. ATP + 3-Phospho-D-glycerate <=> ADP + 3-Phospho-D-glyceroyl phosphate (R01512, EC 2.7.2.3). Catalysed by phosphoglycerate kinase: pgk (TPChic_0538).
Step 3: 3-Phospho-D-glyceroyl phosphate <=> D-Glyceraldehyde 3-phosphate. D-Glyceraldehyde 3-phosphate + Orthophosphate + NAD+ <=> 3-Phospho-D-glyceroyl phosphate + NADH + H+ (R01061, EC 1.2.1.12). Catalysed by glyceraldehyde 3-phosphate dehydrogenase (phosphorylating): gap (TPChic_0844).
Step 4: D-Glyceraldehyde 3-phosphate <=> Glycerone phosphate (R01015, EC 5.3.1.1). Catalysed by triosephosphate isomerase (TIM): tpiA (TPChic_0537).
Step 5: D-Glyceraldehyde 3-phosphate + Glycerone phosphate <=> D-Fructose 1,6-bisphosphate. D-Fructose 1,6-bisphosphate <=> Glycerone phosphate + D-Glyceraldehyde 3-phosphate (R01068, EC 4.1.2.13). Catalysed by fructose-bisphosphate aldolase, class II: fba (TPChic_0662).
Step 6: D-Fructose 1,6-bisphosphate <=> D-Fructose 6-phosphate. Reaction R00762. No gene is listed for this step.
Step 7: D-Fructose 6-phosphate + D-Glyceraldehyde 3-phosphate <=> D-Erythrose 4-phosphate + D-Xylulose 5-phosphate. Reaction R01067 (tkt), as in step 8 of reaction sequence 2.
Step 8: D-Erythrose 4-phosphate + Glycerone phosphate <=> Sedoheptulose 1,7-bisphosphate. Sedoheptulose 1,7-bisphosphate <=> Glycerone phosphate + D-Erythrose 4-phosphate (R01829, EC 4.1.2.13). Catalysed by fructose-bisphosphate aldolase, class II: fba.
Step 9: From the product of step 7: D-Erythrose 4-phosphate + D-Fructose 6-phosphate <=> Sedoheptulose 7-phosphate + D-Glyceraldehyde 3-phosphate. Reaction R08575. No gene is listed for this step.
Step 10: From the product of step 8: Sedoheptulose 1,7-bisphosphate <=> Sedoheptulose 7-phosphate. Reaction R01845. No gene is listed for this step.
Step 11: Sedoheptulose 7-phosphate + D-Glyceraldehyde 3-phosphate <=> D-Ribose 5-phosphate + D-Xylulose 5-phosphate. Reaction R01641 (tkt), as in step 6 of reaction sequence 2.
Step 12: D-Ribose 5-phosphate <=> D-Ribulose 5-phosphate. Reaction R01056 (rpiA), as in step 5 of reaction sequence 2.
Step 13: From the product of step 11: D-Xylulose 5-phosphate <=> D-Ribulose 5-phosphate. Reaction R01529 (rpe), as in step 4 of reaction sequence 2.
Step 14: D-Ribulose 5-phosphate <=> D-Ribulose 1,5-bisphosphate. Reaction R01523. No gene is listed for this step.

## Further reactions
  Acetyl-CoA <=> Pyruvate. 2 Reduced ferredoxin + Acetyl-CoA + CO2 + 2 H+ <=> 2 Oxidized ferredoxin + Pyruvate + CoA (R01196, EC 1.2.7.1). Catalysed by pyruvate-ferredoxin/flavodoxin oxidoreductase: nifJ (TPChic_0939).
  Acetyl-CoA <=> Pyruvate. Pyruvate + CoA + Oxidized flavodoxin <=> Acetyl-CoA + CO2 + Reduced flavodoxin (R10866, EC 1.2.8.1). Catalysed by pyruvate-ferredoxin/flavodoxin oxidoreductase: nifJ.
  Pyruvate <=> Phosphoenolpyruvate. ATP + Pyruvate + Orthophosphate <=> AMP + Phosphoenolpyruvate + Diphosphate (R00206, EC 2.7.9.1). Catalysed by pyruvate, orthophosphate dikinase: TPChic_0746.
  2-Oxoglutarate <=> L-Glutamate. L-Glutamate + NADP+ + H2O <=> 2-Oxoglutarate + Ammonia + NADPH + H+ (R00248, EC 1.4.1.13). Catalysed by glutamate synthase (NADPH) small chain: gltA (TPChic_0735).
  2-Phospho-D-glycerate <=> Phosphoenolpyruvate. 2-Phospho-D-glycerate <=> Phosphoenolpyruvate + H2O (R00658, EC 4.2.1.11). Catalysed by enolase 1/2/3: eno (TPChic_0817).
  10-Formyltetrahydrofolate <=> 5,10-Methenyltetrahydrofolate. 5,10-Methenyltetrahydrofolate + H2O <=> 10-Formyltetrahydrofolate + H+ (R01655, EC 3.5.4.9). Catalysed by methylenetetrahydrofolate dehydrogenase (NADP+) / methenyltetrahydrofolate cyclohydrolase: TPChic_0732.
  5,10-Methenyltetrahydrofolate <=> 5,10-Methylenetetrahydrofolate. 5,10-Methylenetetrahydrofolate + NADP+ <=> 5,10-Methenyltetrahydrofolate + NADPH (R01220, EC 1.5.1.5). Catalysed by methylenetetrahydrofolate dehydrogenase (NADP+) / methenyltetrahydrofolate cyclohydrolase: TPChic_0732.
  2-Dehydro-3-deoxy-6-phospho-D-gluconate <=> Pyruvate + D-Glyceraldehyde 3-phosphate. 2-Dehydro-3-deoxy-6-phospho-D-gluconate <=> D-Glyceraldehyde 3-phosphate + Pyruvate (R05605, EC 4.1.2.14). Catalysed by 2-dehydro-3-deoxyphosphogluconate aldolase / (4S)-4-hydroxy-2-oxoglutarate aldolase: TPChic_0568.
  D-Fructose 6-phosphate <=> D-Fructose 1,6-bisphosphate. ATP + D-Fructose 6-phosphate <=> ADP + D-Fructose 1,6-bisphosphate (R00756, EC 2.7.1.11). Catalysed by 6-phosphofructokinase 1: TPChic_0108.
  Oxaloacetate <=> Phosphoenolpyruvate. GTP + Oxaloacetate <=> GDP + Phosphoenolpyruvate + CO2 (R00431, EC 4.1.1.32). Catalysed by phosphoenolpyruvate carboxykinase (GTP): TPChic_0122.
  Oxaloacetate <=> Phosphoenolpyruvate. ITP + Oxaloacetate <=> IDP + Phosphoenolpyruvate + CO2 (R00726, EC 4.1.1.32). Catalysed by phosphoenolpyruvate carboxykinase (GTP): TPChic_0122.
  L-Glutamate <=> L-Glutamine. 2 L-Glutamate + NADP+ <=> L-Glutamine + 2-Oxoglutarate + NADPH + H+ (R00114, EC 1.4.1.13). Catalysed by glutamate synthase (NADPH) small chain: gltA.
  L-Glutamate <=> L-Glutamyl-tRNA(Glu). tRNA(Glu) + L-Glutamate + ATP <=> L-Glutamyl-tRNA(Glu) + Diphosphate + AMP (R05578, EC 6.1.1.17). Catalysed by glutamyl-tRNA synthetase: gltX (TPChic_0673).
  D-Fructose 6-phosphate <=> D-Fructose 1,6-bisphosphate. Diphosphate + D-Fructose 6-phosphate <=> Orthophosphate + D-Fructose 1,6-bisphosphate (R00764, EC 2.7.1.90). Catalysed by diphosphate-dependent phosphofructokinase: TPChic_0542.
  D-Ribose 5-phosphate <=> 5-Phospho-alpha-D-ribose 1-diphosphate. ATP + D-Ribose 5-phosphate <=> AMP + 5-Phospho-alpha-D-ribose 1-diphosphate (R01049, EC 2.7.6.1). Catalysed by ribose-phosphate pyrophosphokinase: TPChic_0294.
  Glutaconyl-1-CoA <=> Crotonoyl-CoA. Glutaconyl-1-CoA <=> Crotonoyl-CoA + CO2 (R03028, EC 1.3.8.6, 7.2.4.5). Catalysed by carboxybiotin decarboxylase: TPChic_0057.
  2-Phospho-D-glycerate <=> 3-Phospho-D-glycerate (R01518, EC 5.4.2.11). Catalysed by 2,3-bisphosphoglycerate-dependent phosphoglycerate mutase: TPChic_0168.
  alpha-D-Glucose 6-phosphate <=> beta-D-Fructose 6-phosphate (R02740, EC 5.3.1.9). Catalysed by glucose-6-phosphate isomerase: pgi.
  Xanthine <=> Urate. Xanthine + NAD+ + H2O <=> Urate + NADH + H+ (R02103, EC 1.17.1.4). Catalysed by xanthine dehydrogenase large subunit: TPChic_0079.
  3'-Phosphoadenylyl sulfate <=> Adenylyl sulfate. 3'-Phosphoadenylyl sulfate + H2O <=> Adenylyl sulfate + Orthophosphate (R00508, EC 3.1.3.7). Catalysed by bifunctional oligoribonuclease and PAP phosphatase NrnA: TPChic_0436.
  (R)-Lactate <=> Pyruvate. (R)-Lactate + NAD+ <=> Pyruvate + NADH + H+ (R00704, EC 1.1.1.28). Catalysed by D-lactate dehydrogenase: TPChic_0037.
  D-Fructose 1-phosphate <=> Glycerone phosphate. D-Fructose 1-phosphate <=> Glycerone phosphate + D-Glyceraldehyde (R02568, EC 4.1.2.13). Catalysed by fructose-bisphosphate aldolase, class II: fba.
  beta-D-Glucose <=> beta-D-Glucose 6-phosphate. ATP + beta-D-Glucose <=> ADP + beta-D-Glucose 6-phosphate (R01600, EC 2.7.1.1). Catalysed by hexokinase: TPChic_0505.
  alpha-D-Glucose <=> alpha-D-Glucose 6-phosphate. ATP + alpha-D-Glucose <=> ADP + alpha-D-Glucose 6-phosphate (R01786, EC 2.7.1.1). Catalysed by hexokinase: TPChic_0505.
  D-Glucose 1-phosphate <=> alpha-D-Glucose 6-phosphate (R00959, EC 5.4.2.2). Catalysed by phosphoglucomutase: TPChic_0642.
  (4R,7R)-4-Isopropenyl-7-methyl-2-oxo-oxepanone <=> (3R)-6-Hydroxy-3-isopropenyl-heptanoate. (4R,7R)-4-Isopropenyl-7-methyl-2-oxo-oxepanone + H2O <=> (3R)-6-Hydroxy-3-isopropenyl-heptanoate (R06390, EC 3.1.1.83). Catalysed by epsilon-lactone hydrolase: TPChic_0935.
  epsilon-Caprolactone <=> 6-Hydroxyhexanoic acid. epsilon-Caprolactone + H2O <=> 6-Hydroxyhexanoic acid (R03751, EC 3.1.1.83). Catalysed by epsilon-lactone hydrolase: TPChic_0935.
  (4S,7R)-4-Isopropenyl-7-methyl-2-oxo-oxepanone <=> (3S)-6-Hydroxy-3-isopropenyl-heptanoate. (4S,7R)-4-Isopropenyl-7-methyl-2-oxo-oxepanone + H2O <=> (3S)-6-Hydroxy-3-isopropenyl-heptanoate (R06392, EC 3.1.1.83). Catalysed by epsilon-lactone hydrolase: TPChic_0935.

This pathway is Microbial metabolism in diverse environments - Treponema pallidum subsp. pallidum Chicago.
KEGG pathway tph01120
Class: Pathway map

## Modules complete in this genome
  Phosphate acetyltransferase-acetate kinase pathway, acetyl-CoA => acetate (M00579)
